Sterol Metabolism in an organism or community that the file does not name
Subsystem of sc_annotated_hierarchical (weilandtd/flux-transfomer), a genome-scale metabolic model of an organism or community that the file does not name. It holds 12 reactions.
The model file names no subsystems; reactions are grouped by the subsystem or pathway that their identifiers have in BiGG, VMH, KEGG or MetaCyc, so a group may be only a fragment of its pathway.

1. C 14 sterol reductase (C14STR_c)
   4,4-dimethyl-5alpha-cholesta-8,14,24-trien-3beta-ol + H+ + NADPH → 14-demethyllanosterol + NADP(+)  (cytosol)

2. C 3 sterol dehydrogenase  zymosterol (C3STDH2_c), EC 5.3.3.1
   NADP(+) + zymosterol intermediate 1c → carbon dioxide + NADPH + zymosterol intermediate 2  (cytosol)

3. C 3 sterol keto reductase  zymosterol (C3STKR2_c)
   H+ + NADPH + zymosterol intermediate 2 → NADP(+) + zymosterol  (cytosol)

4. S adenosyl methionine delta 24 sterol c methyltransferase (SAM24MT_c), EC 2.1.1.41
   S-adenosyl-L-methionine + zymosterol → S-adenosyl-L-homocysteine + fecosterol + H+  (cytosol)

5. C 8 sterol isomerase (C8STI_c)
   fecosterol → episterol  (cytosol)

6. C 5 sterol desaturase (C5STDS_c)
   episterol + H+ + NADPH + oxygen → ergosta-5,7,24(28)-trien-3beta-ol + 2 H2O + NADP(+)  (cytosol)

7. C 3 sterol dehydrogenase  4 methylzymosterol (C3STDH1_c), EC 5.3.3.1
   4beta-methylzymosterol-4alpha-carboxylic acid + NAD → 3-dehydro-4-methylzymosterol + carbon dioxide + NADH  (cytosol)

8. C 3 sterol keto reductase  4 methylzymosterol (C3STKR1_c), EC 1.1.1.270
   3-dehydro-4-methylzymosterol + H+ + NADPH → 4alpha-methylzymosterol + NADP(+)  (cytosol)

9. C 4 sterol methyl oxidase  4 4 dimethylzymosterol (C4STMO1_c)
   4alpha-methylzymosterol + H+ + NADPH + oxygen → H2O + NADP(+) + zymosterol intermediate 1a  (cytosol)

10. C 4 sterol methyl oxidase  4 methylzymosterol (C4STMO2_c)
   H+ + NADPH + oxygen + zymosterol intermediate 1a → 2 H2O + NADP(+) + zymosterol intermediate 1b  (cytosol)

11. Lanosterol synthase (LNSTLS_c), EC 5.4.99.7
   (S)-2,3-epoxysqualene → lanosterol  (cytosol)

12. Squalene synthase (SQLS_c), EC 2.5.1.21
   2 farnesyl diphosphate + H+ + NADPH → NADP(+) + 2 diphosphate + squalene  (cytosol)